AGORA2 Acinetobacter baumannii AB TG2022: Propanoate metabolism
Organism: Acinetobacter baumannii AB TG2022
8 reactions and 10 genes.

- Acetoacetate + ATP + CoA => Acetoacetyl-CoA + AMP + Diphosphate in the cytosol. Acetoacetyl Coenzyme A:Acetate Coa-Transferase (EC 6.2.1.16), encoded by (B772_RS0118140 or B772_RS0103810) or (unknown gene and (B772_RS0118140 or B772_RS0111525 or B772_RS0103810)).
- ATP + CoA + Propionate => ADP + phosphate + Propanoyl-CoA in the cytosol. Acetate Coenzyme A Ligase (ADP-Forming) (EC 6.2.1.13), encoded by unknown gene and B772_RS0103220.
- H2O + Oxaloacetate + Propanoyl-CoA => 2-methylcitrate(3-) + CoA + H+ in the cytosol. 2-Methylcitrate Synthase (EC 2.3.3.5), encoded by B772_RS0113090.
- 2-methylcitrate(3-) => (Z)-but-2-ene-1,2,3-tricarboxylate + H2O in the cytosol. 2-methylcitrate dehydratase (EC 4.2.1.79), encoded by B772_RS0113085.
- (Z)-but-2-ene-1,2,3-tricarboxylate + H2O <=> (2S,3R)-3-hydroxybutane-1,2,3-tricarboxylate in the cytosol. 2-Methylisocitrate Dehydratase (EC 4.2.1.99), encoded by B772_RS0103165.
- (2S,3R)-3-hydroxybutane-1,2,3-tricarboxylate <=> Pyruvate + Succinate in the cytosol. methylisocitrate lyase (EC 4.1.3.30), encoded by B772_RS0113095.
- phosphate + Propanoyl-CoA => CoA + Propanoyl phosphate in the cytosol. Phosphate acetyltransferase (EC 2.3.1.8), encoded by B772_RS0106850.
- ADP + Propanoyl phosphate <=> ATP + Propionate in the cytosol. Propionate kinase (EC 2.7.2.1), encoded by B772_RS0106855.

Genes: B772_RS0118140, B772_RS0103810, B772_RS0111525, B772_RS0103220, B772_RS0113085, B772_RS0113095, B772_RS0113090, B772_RS0103165, B772_RS0106855, B772_RS0106850